Pentose phosphate pathway in Bacillus subtilis subsp. subtilis str. 168
Subsystem of Bacillus subtilis subsp. subtilis str. 168 SEED model (ModelSEED/ProjectNotebooks), a genome-scale metabolic model of Bacillus subtilis subsp. subtilis str. 168. It holds 5 reactions and 4 genes.

1. Sedoheptulose-7-phosphate:D-glyceraldehyde-3-phosphate (rxn01200), EC 2.2.1.1
   Glyceraldehyde3-phosphate + Sedoheptulose7-phosphate ⇌ ribose-5-phosphate + D-Xylulose5-phosphate  (cytosol)
   Genes: peg.1793

2. D-Fructose 6-phosphate:D-glyceraldehyde-3-phosphate glycolaldehyde (rxn00785), EC 2.2.1.1
   D-fructose-6-phosphate + Glyceraldehyde3-phosphate ⇌ D-Xylulose5-phosphate + D-Erythrose4-phosphate  (cytosol)
   Genes: peg.1793

3. D-Ribulose-5-phosphate 3-epimerase (rxn01116), EC 5.1.3.1
   D-Ribulose5-phosphate ⇌ D-Xylulose5-phosphate  (cytosol)
   Genes: peg.1581

4. Sedoheptulose-7-phosphate:D-glyceraldehyde-3-phosphate (rxn01333), EC 2.2.1.2
   Glyceraldehyde3-phosphate + Sedoheptulose7-phosphate ⇌ D-fructose-6-phosphate + D-Erythrose4-phosphate  (cytosol)
   Genes: peg.3718

5. beta-D-Glucose-6-phosphate:NADP+ 1-oxoreductase (rxn01975), EC 1.1.1.49
   NADP + beta-D-Glucose 6-phosphate ⇌ NADPH + H+ + 6-phospho-D-glucono-1-5-lactone  (cytosol)
   Genes: peg.2390

Genes: peg.1793, peg.3718, peg.1581, peg.2390